A KEGG organism pathway
Organism: Arthrobacter sp. NyZ413 (Prokaryotes > Bacteria > Actinomycetota > Arthrobacter)
Derived from the reference map by orthology, which does not show that the pathway is active here.

Genes:
- ABCW42_06920: tRNA-Ile [K14230]
- ABCW42_14345: tRNA-Met [K14230]
- ABCW42_14350: tRNA-Met [K14230]
- ABCW42_15920: tRNA-Met [K14230]
- dnaK (ABCW42_18200): (GenBank) molecular chaperone DnaK [K04043]
- groL (ABCW42_04495): (GenBank) chaperonin GroEL [K04077; EC 5.6.1.7]
- groL (ABCW42_15150): (GenBank) chaperonin GroEL [K04077; EC 5.6.1.7]

This pathway is Integrated stress response (ISR) signaling pathway - Arthrobacter sp. NyZ413.
KEGG pathway artn04156
Class: Cellular Processes > Cell growth and death
